Purine and Pyrimidine Biosynthesis in an organism or community that the file does not name
Subsystem of 700097 (SBRG/Pseudomonas_putida_GEMs), a genome-scale metabolic model of an organism or community that the file does not name. It holds 22 reactions and 31 genes.
The model file names no subsystems; reactions are grouped by the subsystem or pathway that their identifiers have in BiGG, VMH, KEGG or MetaCyc, so a group may be only a fragment of its pathway.

1. adenylosuccinate synthase (ADSS), EC 6.3.4.4
   L-Aspartate + GTP + IMP → N6-(1,2-Dicarboxyethyl)-AMP + GDP + 2 H+ + Phosphate  (cytosol)
   Genes: PP_4889 or 12633_05010

2. adenylsuccinate lyase (ADSL1r), EC 4.3.2.2
   N6-(1,2-Dicarboxyethyl)-AMP ⇌ AMP + Fumarate  (cytosol)
   Genes: PP_4016

3. adenylosuccinate lyase (ADSL2r), EC 4.3.2.2
   (S)-2-[5-Amino-1-(5-phospho-D-ribosyl)imidazole-4-carboxamido]succinate ⇌ 5-Amino-1-(5-Phospho-D-ribosyl)imidazole-4-carboxamide + Fumarate  (cytosol)
   Genes: PP_4016 or 12633_03619

4. phosphoribosylaminoimidazolecarboxamide formyltransferase (AICART), EC 2.1.2.3
   10-Formyltetrahydrofolate + 5-Amino-1-(5-Phospho-D-ribosyl)imidazole-4-carboxamide ⇌ 5-Formamido-1-(5-phospho-D-ribosyl)imidazole-4-carboxamide + 5,6,7,8-Tetrahydrofolate  (cytosol)
   Genes: PP_4822

5. IMP cyclohydrolase (IMPC), EC 3.5.4.10
   H2O + IMP ⇌ 5-Formamido-1-(5-phospho-D-ribosyl)imidazole-4-carboxamide  (cytosol)
   Genes: PP_4822

6. phosphoribosylglycinamide formyltransferase (GARFT), EC 2.1.2.2
   10-Formyltetrahydrofolate + N1-(5-Phospho-D-ribosyl)glycinamide ⇌ N2-Formyl-N1-(5-phospho-D-ribosyl)glycinamide + H+ + 5,6,7,8-Tetrahydrofolate  (cytosol)
   Genes: PP_1664 or 12633_01084

7. phosphoribosylformylglycinamidine synthase (PRFGS), EC 6.3.5.3
   ATP + N2-Formyl-N1-(5-phospho-D-ribosyl)glycinamide + L-Glutamine + H2O → ADP + 2-(Formamido)-N1-(5-phospho-D-ribosyl)acetamidine + L-Glutamate + H+ + Phosphate  (cytosol)
   Genes: PP_1037 or 12633_01059

8. phosphoribosylaminoimidazole synthase (PRAIS), EC 6.3.3.1
   ATP + 2-(Formamido)-N1-(5-phospho-D-ribosyl)acetamidine → ADP + 5-amino-1-(5-phospho-D-ribosyl)imidazole + 2 H+ + Phosphate  (cytosol)
   Genes: PP_1665

9. phosphoribosylaminoimidazole carboxylase (AIRC2), EC 6.3.4.18
   5-amino-1-(5-phospho-D-ribosyl)imidazole + ATP + Bicarbonate → 5-phosphoribosyl-5-carboxyaminoimidazole + ADP + H+ + Phosphate  (cytosol)
   Genes: PP_5335

10. phosphoribosylaminoimidazole carboxylase mutase rxn (AIRC3), EC 5.4.99.18
   5-amino-1-(5-phospho-D-ribosyl)imidazole-4-carboxylate ⇌ 5-phosphoribosyl-5-carboxyaminoimidazole  (cytosol)
   Genes: PP_5336

11. Fumarate dependent DHORD (DHORDfum), EC 1.3.98.1
   (S)-Dihydroorotate + Fumarate → Orotate + Succinate  (cytosol)
   Genes: PP_2095

12. orotate phosphoribosyltransferase (ORPT), EC 2.4.2.10
   Orotidine 5'-phosphate + Diphosphate ⇌ Orotate + 5-Phospho-alpha-D-ribose 1-diphosphate  (cytosol)
   Genes: PP_5291 or 12633_00396

13. glutamine phosphoribosyldiphosphate amidotransferase (GLUPRT), EC 2.4.2.14
   L-Glutamine + H2O + 5-Phospho-alpha-D-ribose 1-diphosphate → L-Glutamate + Diphosphate + 5-Phospho-beta-D-ribosylamine  (cytosol)
   Genes: PP_2000 or 12633_01519

14. aspartate carbamoyltransferase (ASPCT), EC 2.1.3.2
   L-Aspartate + Carbamoyl phosphate → N-Carbamoyl-L-aspartate + H+ + Phosphate  (cytosol)
   Genes: (PP_4998 and PP_4999) or 12633_05120

15. dihydroorotase (DHORTS), EC 3.5.2.3
   (S)-Dihydroorotate + H2O ⇌ N-Carbamoyl-L-aspartate + H+  (cytosol)
   Genes: PP_1086

16. CTP synthase glutamine (CTPS2), EC 6.3.4.2
   ATP + L-Glutamine + H2O + UTP → ADP + CTP + L-Glutamate + 2 H+ + Phosphate  (cytosol)
   Genes: PP_1610

17. dihydoorotic acid dehydrogenase quinone8 (DHORD2), EC 1.3.3.1
   (S)-Dihydroorotate + Ubiquinone-8 → Orotate + Ubiquinol-8  (cytosol)
   Genes: PP_2095

18. IMP dehydrogenase (IMPD), EC 1.1.1.205
   H2O + IMP + Nicotinamide adenine dinucleotide → H+ + Nicotinamide adenine dinucleotide - reduced + Xanthosine 5'-phosphate  (cytosol)
   Genes: 12633_01053 or 12633_01888

19. GMP synthase (GMPS2), EC 6.3.5.2
   ATP + L-Glutamine + H2O + Xanthosine 5'-phosphate → AMP + L-Glutamate + GMP + 2 H+ + Diphosphate  (cytosol)
   Genes: PP_1032

20. GMP synthase (GMPS), EC 6.3.5.2
   ATP + Ammonium + Xanthosine 5'-phosphate → AMP + GMP + 2 H+ + Diphosphate  (cytosol)
   Genes: 12633_01054 or 12633_01404

21. orotidine 5 phosphate decarboxylase (OMPDC), EC 4.1.1.23
   H+ + Orotidine 5'-phosphate → CO2 + UMP  (cytosol)
   Genes: PP_1815 or 12633_01375

22. phosphoribosylaminoimidazolesuccinocarboxamide synthase (PRASCSi), EC 6.3.2.6
   5-amino-1-(5-phospho-D-ribosyl)imidazole-4-carboxylate + L-Aspartate + ATP → (S)-2-[5-Amino-1-(5-phospho-D-ribosyl)imidazole-4-carboxamido]succinate + ADP + H+ + Phosphate  (cytosol)
   Genes: PP_1240 or 12633_04183

Genes: PP_4016, 12633_03619, PP_4889, 12633_05010, PP_4822, PP_5335, PP_5336, PP_4998, PP_4999, 12633_05120, PP_1610, PP_2095, PP_1086, PP_1664, 12633_01084, PP_2000, 12633_01519, PP_1032, 12633_01053, 12633_01888, PP_1815, 12633_01375, PP_5291, 12633_00396, PP_1665, PP_1240, 12633_04183, PP_1037, 12633_01059, 12633_01054, 12633_01404